Pathway: Microbial metabolism in diverse environments - Hahella sp. KA22 (part 1 of 2)
KEGG pathway hahe01120
Organism: Hahella sp. KA22 (Prokaryotes > Bacteria > other Gammaproteobacteria > Hahella)
Projected from a reference pathway through KEGG orthologs, so not all of it need apply to this organism.
Only part of this genome's gene assignments is listed here.
Class: Pathway map

Methylcitrate cycle (module M00982, complete in this genome)
Step 1: Oxaloacetate + Propanoyl-CoA <=> 2-Methylcitrate. Reaction R00931.
Step 2: 2-Methylcitrate <=> 2-Methyl-trans-aconitate. Reaction R11263.
Step 3: 2-Methyl-trans-aconitate <=> (Z)-But-2-ene-1,2,3-tricarboxylate. Reaction R11264.
Alternative to steps 2-3: 2-Methylcitrate <=> (Z)-But-2-ene-1,2,3-tricarboxylate. 2-Methylcitrate <=> (Z)-But-2-ene-1,2,3-tricarboxylate + H2O (R04424, EC 4.2.1.79). Catalysed by 2-methylcitrate dehydratase: prpD (ENC22_18065).
Step 4: (Z)-But-2-ene-1,2,3-tricarboxylate <=> (2S,3R)-3-Hydroxybutane-1,2,3-tricarboxylate. (2S,3R)-3-Hydroxybutane-1,2,3-tricarboxylate <=> (Z)-But-2-ene-1,2,3-tricarboxylate + H2O (R04425, EC 4.2.1.99). Catalysed by aconitate hydratase 2 / 2-methylisocitrate dehydratase: acnB (ENC22_10170); aconitate hydratase A / 2-methylisocitrate dehydratase: acnA (ENC22_29895).
Step 5: (2S,3R)-3-Hydroxybutane-1,2,3-tricarboxylate <=> Succinate. (2S,3R)-3-Hydroxybutane-1,2,3-tricarboxylate <=> Pyruvate + Succinate (R00409, EC 4.1.3.30). Catalysed by isocitrate/methylisocitrate lyase: aceA (ENC22_10545); methylisocitrate lyase: prpB (ENC22_18075).
Step 6: Succinate <=> Fumarate. Quinone + Succinate <=> Hydroquinone + Fumarate (R02164, EC 1.3.5.1). Catalysed by succinate dehydrogenase iron-sulfur subunit: ENC22_09120; succinate dehydrogenase cytochrome b subunit: sdhC (ENC22_09105); succinate dehydrogenase membrane anchor subunit: sdhD (ENC22_09110).
Step 7: Fumarate <=> (S)-Malate. (S)-Malate <=> Fumarate + H2O (R01082, EC 4.2.1.2). Catalysed by fumarate hydratase, class II: ENC22_00085.
Step 8: (S)-Malate <=> Oxaloacetate. (S)-Malate + NAD+ <=> Oxaloacetate + NADH + H+ (R00342, EC 1.1.1.37). Catalysed by malate dehydrogenase: ENC22_20935. Alternatively: (S)-Malate + Quinone <=> Oxaloacetate + Hydroquinone (R00361, EC 1.1.5.4). Catalysed by malate dehydrogenase (quinone): mqo (ENC22_12005).

Ectoine biosynthesis, aspartate => ectoine (module M00033, complete in this genome)
Step 1: L-Aspartate <=> 4-Phospho-L-aspartate. ATP + L-Aspartate <=> ADP + 4-Phospho-L-aspartate (R00480, EC 2.7.2.4). Catalysed by aspartate kinase: ENC22_07010.
Step 2: 4-Phospho-L-aspartate <=> L-Aspartate 4-semialdehyde. L-Aspartate 4-semialdehyde + Orthophosphate + NADP+ <=> 4-Phospho-L-aspartate + NADPH + H+ (R02291, EC 1.2.1.11). Catalysed by aspartate-semialdehyde dehydrogenase: asd (ENC22_11055).
Step 3: L-Aspartate 4-semialdehyde <=> L-2,4-Diaminobutanoate. L-Glutamate + L-Aspartate 4-semialdehyde <=> 2-Oxoglutarate + L-2,4-Diaminobutanoate (R06977, EC 2.6.1.76). Catalysed by diaminobutyrate-2-oxoglutarate transaminase: ectB (ENC22_23005).
Step 4: L-2,4-Diaminobutanoate <=> N(gamma)-Acetyldiaminobutyrate. L-2,4-Diaminobutanoate + Acetyl-CoA <=> N(gamma)-Acetyldiaminobutyrate + CoA (R06978, EC 2.3.1.178). Catalysed by L-2,4-diaminobutyric acid acetyltransferase: ectA (ENC22_23000).
Step 5: N(gamma)-Acetyldiaminobutyrate <=> Ectoine. N(gamma)-Acetyldiaminobutyrate <=> H2O + Ectoine (R06979, EC 4.2.1.108). Catalysed by L-ectoine synthase: ENC22_23010.

Pentose phosphate pathway, non-oxidative phase, fructose-6P => ribose-5P (module M00007, complete in this genome)
Step 1: D-Fructose 6-phosphate + D-Glyceraldehyde 3-phosphate <=> D-Erythrose 4-phosphate + D-Xylulose 5-phosphate (R01067, EC 2.2.1.1). Catalysed by transketolase: tkt (ENC22_22890).
Step 2: D-Erythrose 4-phosphate + D-Fructose 6-phosphate <=> Sedoheptulose 7-phosphate + D-Glyceraldehyde 3-phosphate. Sedoheptulose 7-phosphate + D-Glyceraldehyde 3-phosphate <=> D-Erythrose 4-phosphate + D-Fructose 6-phosphate (R08575, EC 2.2.1.2). Catalysed by transaldolase: tal (ENC22_10685), tal (ENC22_11245).
Step 3: Sedoheptulose 7-phosphate + D-Glyceraldehyde 3-phosphate <=> D-Ribose 5-phosphate + D-Xylulose 5-phosphate (R01641, EC 2.2.1.1). Catalysed by transketolase: tkt.
Step 4: D-Xylulose 5-phosphate <=> D-Ribulose 5-phosphate. D-Ribulose 5-phosphate <=> D-Xylulose 5-phosphate (R01529, EC 5.1.3.1). Catalysed by ribulose-phosphate 3-epimerase: ENC22_26345.
Step 5: D-Ribulose 5-phosphate <=> D-Ribose 5-phosphate. D-Ribose 5-phosphate <=> D-Ribulose 5-phosphate (R01056, EC 5.3.1.6). Catalysed by ribose 5-phosphate isomerase A: rpiA (ENC22_25335).

Entner-Doudoroff pathway, glucose-6P => glyceraldehyde-3P + pyruvate (module M00008, complete in this genome)
Step 1: beta-D-Glucose 6-phosphate <=> D-Glucono-1,5-lactone 6-phosphate. beta-D-Glucose 6-phosphate + NADP+ <=> D-Glucono-1,5-lactone 6-phosphate + NADPH + H+ (R02736, EC 1.1.1.363, 1.1.1.49). Catalysed by glucose-6-phosphate 1-dehydrogenase: zwf (ENC22_01610).
Step 2: D-Glucono-1,5-lactone 6-phosphate <=> 6-Phospho-D-gluconate. D-Glucono-1,5-lactone 6-phosphate + H2O <=> 6-Phospho-D-gluconate (R02035, EC 3.1.1.31). Catalysed by 6-phosphogluconolactonase: pgl (ENC22_01615).
Step 3: 6-Phospho-D-gluconate <=> 2-Dehydro-3-deoxy-6-phospho-D-gluconate. 6-Phospho-D-gluconate <=> 2-Dehydro-3-deoxy-6-phospho-D-gluconate + H2O (R02036, EC 4.2.1.12). Catalysed by phosphogluconate dehydratase: ENC22_01800.
Step 4: 2-Dehydro-3-deoxy-6-phospho-D-gluconate <=> D-Glyceraldehyde 3-phosphate + Pyruvate (R05605, EC 4.1.2.14). Catalysed by 2-dehydro-3-deoxyphosphogluconate aldolase / (4S)-4-hydroxy-2-oxoglutarate aldolase: ENC22_01620.

Assimilatory nitrate reduction, nitrate => ammonia (module M00531, complete in this genome)
Step 1: Nitrate <=> Nitrite. Nitrite + Acceptor + H2O <=> Nitrate + Reduced acceptor (R00798, EC 1.7.99.-). Catalysed by nitrate reductase / nitrite oxidoreductase, alpha subunit: ENC22_11980; nitrate reductase / nitrite oxidoreductase, beta subunit: narH (ENC22_11985); assimilatory nitrate reductase catalytic subunit: ENC22_04855; nitrate reductase gamma subunit: narI (ENC22_11995).
Step 2: Nitrite <=> Ammonia. Ammonia + 3 NAD+ + 2 H2O <=> Nitrite + 3 NADH + 3 H+ (R00787, EC 1.7.1.4). Catalysed by nitrite reductase [NAD(P)H] small subunit: nirD (ENC22_04860); nitrite reductase [NAD(P)H] large subunit: ENC22_04865. Alternatively: Ammonia + 3 NADP+ + 2 H2O <=> Nitrite + 3 NADPH + 3 H+ (R00789, EC 1.7.1.4). Catalysed by nitrite reductase [NAD(P)H] small subunit: nirD; nitrite reductase [NAD(P)H] large subunit: ENC22_04865.

Phosphate acetyltransferase-acetate kinase pathway, acetyl-CoA => acetate (module M00579, complete in this genome)
Step 1: Acetyl-CoA <=> Acetyl phosphate. Acetyl-CoA + Orthophosphate <=> CoA + Acetyl phosphate (R00230, EC 2.3.1.8). Catalysed by phosphate acetyltransferase: ENC22_19750.
Step 2: Acetyl phosphate <=> Acetate. ATP + Acetate <=> ADP + Acetyl phosphate (R00315, EC 2.7.2.1). Catalysed by acetate kinase: ENC22_19745.

Reductive pentose phosphate cycle (Calvin cycle) (module M00165, partly present)
Step 1: CO2 + D-Ribulose 1,5-bisphosphate <=> 3-Phospho-D-glycerate. Reaction R00024.
Step 2: 3-Phospho-D-glycerate <=> 3-Phospho-D-glyceroyl phosphate. ATP + 3-Phospho-D-glycerate <=> ADP + 3-Phospho-D-glyceroyl phosphate (R01512, EC 2.7.2.3). Catalysed by phosphoglycerate kinase: ENC22_22880.
Step 3: 3-Phospho-D-glyceroyl phosphate <=> D-Glyceraldehyde 3-phosphate. D-Glyceraldehyde 3-phosphate + Orthophosphate + NAD+ <=> 3-Phospho-D-glyceroyl phosphate + NADH + H+ (R01061, EC 1.2.1.12). Catalysed by glyceraldehyde 3-phosphate dehydrogenase (phosphorylating): gap (ENC22_01285), gap (ENC22_01795), ENC22_18190.
Step 4: D-Glyceraldehyde 3-phosphate <=> Glycerone phosphate (R01015, EC 5.3.1.1). Catalysed by triosephosphate isomerase (TIM): ENC22_24595.
Step 5: D-Glyceraldehyde 3-phosphate + Glycerone phosphate <=> D-Fructose 1,6-bisphosphate. D-Fructose 1,6-bisphosphate <=> Glycerone phosphate + D-Glyceraldehyde 3-phosphate (R01068, EC 4.1.2.13). Catalysed by fructose-bisphosphate aldolase, class II: ENC22_22875.
Step 6: D-Fructose 1,6-bisphosphate <=> D-Fructose 6-phosphate. D-Fructose 1,6-bisphosphate + H2O <=> D-Fructose 6-phosphate + Orthophosphate (R00762, EC 3.1.3.11). Catalysed by fructose-1,6-bisphosphatase I: ENC22_28300.
Step 7: D-Fructose 6-phosphate + D-Glyceraldehyde 3-phosphate <=> D-Erythrose 4-phosphate + D-Xylulose 5-phosphate. Reaction R01067 (tkt), as in step 1 of module M00007.
Step 8: D-Erythrose 4-phosphate + Glycerone phosphate <=> Sedoheptulose 1,7-bisphosphate. Sedoheptulose 1,7-bisphosphate <=> Glycerone phosphate + D-Erythrose 4-phosphate (R01829, EC 4.1.2.13). Catalysed by fructose-bisphosphate aldolase, class II: ENC22_22875.
Step 9: From the product of step 7: D-Erythrose 4-phosphate + D-Fructose 6-phosphate <=> Sedoheptulose 7-phosphate + D-Glyceraldehyde 3-phosphate. Reaction R08575 (tal), as in step 2 of module M00007.
Step 10: From the product of step 8: Sedoheptulose 1,7-bisphosphate <=> Sedoheptulose 7-phosphate. Reaction R01845.
Step 11: Sedoheptulose 7-phosphate + D-Glyceraldehyde 3-phosphate <=> D-Ribose 5-phosphate + D-Xylulose 5-phosphate. Reaction R01641 (tkt), as in step 3 of module M00007.
Step 12: D-Ribose 5-phosphate <=> D-Ribulose 5-phosphate. Reaction R01056 (rpiA), as in step 5 of module M00007.
Step 13: From the product of step 11: D-Xylulose 5-phosphate <=> D-Ribulose 5-phosphate. Reaction R01529 (ENC22_26345), as in step 4 of module M00007.
Step 14: D-Ribulose 5-phosphate <=> D-Ribulose 1,5-bisphosphate. Reaction R01523.

Pentose phosphate pathway (Pentose phosphate cycle) (module M00004, partly present)
Step 1: beta-D-Glucose 6-phosphate <=> D-Glucono-1,5-lactone 6-phosphate. Reaction R02736 (zwf), as in step 1 of module M00008. Alternatively: beta-D-Glucose 6-phosphate + NAD+ <=> D-Glucono-1,5-lactone 6-phosphate + NADH + H+ (R10907, EC 1.1.1.363). Catalysed by glucose-6-phosphate 1-dehydrogenase: zwf.
Step 2: D-Glucono-1,5-lactone 6-phosphate <=> 6-Phospho-D-gluconate. Reaction R02035 (pgl), as in step 2 of module M00008.
Step 3: 6-Phospho-D-gluconate <=> D-Ribulose 5-phosphate. Reaction R01528 or R10221.
Step 4: D-Ribulose 5-phosphate <=> D-Xylulose 5-phosphate. Reaction R01529 (ENC22_26345), as in step 4 of module M00007.
Step 5: From the product of step 3: D-Ribulose 5-phosphate <=> D-Ribose 5-phosphate. Reaction R01056 (rpiA), as in step 5 of module M00007.
Step 6: D-Ribose 5-phosphate + D-Xylulose 5-phosphate <=> Sedoheptulose 7-phosphate + D-Glyceraldehyde 3-phosphate. Reaction R01641 (tkt), as in step 3 of module M00007.
Step 7: Sedoheptulose 7-phosphate + D-Glyceraldehyde 3-phosphate <=> D-Erythrose 4-phosphate + D-Fructose 6-phosphate. Reaction R08575 (tal), as in step 2 of module M00007.
Step 8: D-Erythrose 4-phosphate + D-Xylulose 5-phosphate <=> D-Fructose 6-phosphate + D-Glyceraldehyde 3-phosphate. Reaction R01067 (tkt), as in step 1 of module M00007.
Step 9: D-Fructose 6-phosphate <=> alpha-D-Glucose 6-phosphate. alpha-D-Glucose 6-phosphate <=> D-Fructose 6-phosphate (R13199, EC 5.3.1.9). Catalysed by glucose-6-phosphate isomerase: ENC22_27105.
Step 10: alpha-D-Glucose 6-phosphate <=> beta-D-Glucose 6-phosphate (R02739, EC 5.1.3.15, 5.3.1.9). Catalysed by glucose-6-phosphate 1-epimerase: ENC22_20570; glucose-6-phosphate isomerase: ENC22_27105.

Formaldehyde assimilation, serine pathway (module M00346, partly present)
Step 1: Glycine <=> L-Serine. 5,10-Methylenetetrahydrofolate + Glycine + H2O <=> Tetrahydrofolate + L-Serine (R00945, EC 2.1.2.1). Catalysed by glycine hydroxymethyltransferase: ENC22_13100, ENC22_25640.
Step 2: L-Serine <=> Hydroxypyruvate. L-Serine + Glyoxylate <=> Hydroxypyruvate + Glycine (R00588, EC 2.6.1.45). Catalysed by alanine-glyoxylate transaminase / serine-glyoxylate transaminase / serine-pyruvate transaminase: ENC22_06385.
Step 3: Hydroxypyruvate <=> D-Glycerate. D-Glycerate + NAD+ <=> Hydroxypyruvate + NADH + H+ (R01388, EC 1.1.1.29, 1.1.1.81). Catalysed by glycerate dehydrogenase: ENC22_22960; glyoxylate/hydroxypyruvate reductase: ENC22_29660.
Step 4: D-Glycerate <=> 2-Phospho-D-glycerate. D-Glycerate + ATP <=> 2-Phospho-D-glycerate + ADP (R08572, EC 2.7.1.165). Catalysed by glycerate 2-kinase: ENC22_24265.
Step 5: 2-Phospho-D-glycerate <=> Phosphoenolpyruvate. 2-Phospho-D-glycerate <=> Phosphoenolpyruvate + H2O (R00658, EC 4.2.1.11). Catalysed by enolase 1/2/3: ENC22_21450.
Step 6: Phosphoenolpyruvate <=> Oxaloacetate. Reaction R00345.
Step 7: Oxaloacetate <=> (S)-Malate. Reaction R00342 (ENC22_20935), as in step 8 of module M00982.
Step 8: (S)-Malate <=> L-Malyl-CoA. Reaction R01256.
Step 9: L-Malyl-CoA <=> Glyoxylate. Reaction R00473.
Step 10: Glyoxylate <=> Glycine. Reaction R00588 (ENC22_06385), as in step 2 of module M00346.

Denitrification, nitrate => nitrogen (module M00529, partly present)
Step 1: Nitrate <=> Nitrite. Reaction R00798 (ENC22_11980, narH, ENC22_04855, narI), as in step 1 of module M00531.
Step 2: Nitrite <=> Nitric oxide. Nitric oxide + H2O + Ferricytochrome c <=> Nitrite + Ferrocytochrome c + H+ (R00783, EC 1.7.2.1). Catalysed by nitrite reductase (NO-forming) / hydroxylamine reductase: ENC22_19610. Alternatively: Nitric oxide + H2O + Oxidized azurin <=> Nitrite + Reduced azurin + H+ (R00785, EC 1.7.2.1). Catalysed by nitrite reductase (NO-forming) / hydroxylamine reductase: ENC22_19610.
Step 3: Nitric oxide <=> Nitrous oxide. 2 Nitric oxide + 2 Ferrocytochrome c + 2 H+ <=> Nitrous oxide + 2 Ferricytochrome c + H2O (R00294, EC 1.7.2.5). Catalysed by nitric oxide reductase subunit C: ENC22_19590; nitric oxide reductase subunit B: ENC22_02870, ENC22_19585.
Step 4: Nitrous oxide <=> Nitrogen. Reaction R02804.

Further reactions
Acetyl-CoA <=> Malonyl-CoA. ATP + Acetyl-CoA + HCO3- <=> ADP + Orthophosphate + Malonyl-CoA (R00742, EC 6.4.1.2). Catalysed by acetyl-CoA carboxylase, biotin carboxylase subunit: accC (ENC22_25860); acetyl-CoA carboxylase carboxyl transferase subunit alpha: accA (ENC22_21475).
3-Hydroxypropionyl-CoA <=> Propenoyl-CoA. 3-Hydroxypropionyl-CoA <=> Propenoyl-CoA + H2O (R03045, EC 4.2.1.17). Catalysed by 3-hydroxyacyl-CoA dehydrogenase / enoyl-CoA hydratase / 3-hydroxybutyryl-CoA epimerase: ENC22_15285, ENC22_20465; 3-hydroxyacyl-CoA dehydrogenase / enoyl-CoA hydratase / 3-hydroxybutyryl-CoA epimerase / enoyl-CoA isomerase: fadB (ENC22_09075).
Crotonoyl-CoA <=> (S)-3-Hydroxybutanoyl-CoA. (S)-3-Hydroxybutanoyl-CoA <=> Crotonoyl-CoA + H2O (R03026, EC 4.2.1.17). Catalysed by 3-hydroxyacyl-CoA dehydrogenase / enoyl-CoA hydratase / 3-hydroxybutyryl-CoA epimerase: ENC22_15285, ENC22_20465; 3-hydroxyacyl-CoA dehydrogenase / enoyl-CoA hydratase / 3-hydroxybutyryl-CoA epimerase / enoyl-CoA isomerase: fadB.
(S)-3-Hydroxybutanoyl-CoA <=> Acetoacetyl-CoA. (S)-3-Hydroxybutanoyl-CoA + NAD+ <=> Acetoacetyl-CoA + NADH + H+ (R01975, EC 1.1.1.35). Catalysed by 3-hydroxyacyl-CoA dehydrogenase / enoyl-CoA hydratase / 3-hydroxybutyryl-CoA epimerase: ENC22_15285, ENC22_20465; 3-hydroxyacyl-CoA dehydrogenase / enoyl-CoA hydratase / 3-hydroxybutyryl-CoA epimerase / enoyl-CoA isomerase: fadB.
Acetoacetyl-CoA <=> Acetyl-CoA. 2 Acetyl-CoA <=> CoA + Acetoacetyl-CoA (R00238, EC 2.3.1.16, 2.3.1.9). Catalysed by acetyl-CoA C-acetyltransferase: ENC22_06590, ENC22_15280, ENC22_20460, ENC22_23665; acetyl-CoA acyltransferase: fadA (ENC22_09080).
2-Hydroxymuconate semialdehyde <=> 2-Hydroxy-2,4-pentadienoate. 2-Hydroxy-2,4-pentadienoate + Formate <=> 2-Hydroxymuconate semialdehyde + H2O (R02604, EC 3.7.1.9). Catalysed by 2-hydroxymuconate-semialdehyde hydrolase: ENC22_13740.
2-Hydroxy-5-methyl-cis,cis-muconic semialdehyde <=> 2-Hydroxy-cis-hex-2,4-dienoate. 2-Hydroxy-5-methyl-cis,cis-muconic semialdehyde + H2O <=> Formate + 2-Hydroxy-cis-hex-2,4-dienoate (R05865, EC 3.7.1.9). Catalysed by 2-hydroxymuconate-semialdehyde hydrolase: ENC22_13740.
Pyruvate <=> Phosphoenolpyruvate. ATP + Pyruvate + H2O <=> AMP + Phosphoenolpyruvate + Orthophosphate (R00199, EC 2.7.9.2). Catalysed by pyruvate, water dikinase: ENC22_10050.
Pyruvate <=> Oxaloacetate. ATP + Pyruvate + HCO3- <=> ADP + Orthophosphate + Oxaloacetate (R00344, EC 6.4.1.1). Catalysed by pyruvate carboxylase subunit B: oadA (ENC22_29375).
Succinate <=> Succinyl-CoA. ATP + Succinate + CoA <=> ADP + Orthophosphate + Succinyl-CoA (R00405, EC 6.2.1.5). Catalysed by succinyl-CoA synthetase alpha subunit: sucD (ENC22_09145); succinyl-CoA synthetase beta subunit: ENC22_09140.
Isocitrate <=> cis-Aconitate. Isocitrate <=> cis-Aconitate + H2O (R01900, EC 4.2.1.3). Catalysed by aconitate hydratase: acnA; aconitate hydratase 2 / 2-methylisocitrate dehydratase: acnB.
cis-Aconitate <=> Citrate. Citrate <=> cis-Aconitate + H2O (R01325, EC 4.2.1.3). Catalysed by aconitate hydratase: acnA; aconitate hydratase 2 / 2-methylisocitrate dehydratase: acnB.
Acetoacetyl-CoA <=> (R)-3-Hydroxybutanoyl-CoA. (R)-3-Hydroxybutanoyl-CoA + NADP+ <=> Acetoacetyl-CoA + NADPH + H+ (R01977, EC 1.1.1.36). Catalysed by acetoacetyl-CoA reductase: phbB (ENC22_07910).
(R)-3-Hydroxybutanoyl-CoA <=> Crotonoyl-CoA. (R)-3-Hydroxybutanoyl-CoA <=> Crotonoyl-CoA + H2O (R03027, EC 4.2.1.55). Catalysed by 3-hydroxybutyryl-CoA dehydratase: ENC22_18375.
Oxaloacetate + Acetyl-CoA <=> Citrate. Citrate + CoA <=> Acetyl-CoA + H2O + Oxaloacetate (R00351, EC 2.3.3.1). Catalysed by citrate synthase: gltA (ENC22_09100), ENC22_11625, ENC22_11630.
2-Oxoglutarate <=> L-Glutamate. L-Glutamate + NADP+ + H2O <=> 2-Oxoglutarate + Ammonia + NADPH + H+ (R00248, EC 1.4.1.13). Catalysed by glutamate synthase (NADPH) large chain: ENC22_25670; glutamate synthase (NADPH) small chain: ENC22_25665.
Glutaryl-CoA <=> Crotonoyl-CoA. Glutaryl-CoA + Electron-transferring flavoprotein <=> Crotonoyl-CoA + Reduced electron-transferring flavoprotein + CO2 (R02488, EC 1.3.8.6). Catalysed by glutaryl-CoA dehydrogenase: ENC22_26400.
L-Lysine <=> D-Lysine (R00460, EC 5.1.1.10). Catalysed by amino-acid racemase: ENC22_01820.
L-2-Aminoadipate 6-semialdehyde <=> L-2-Aminoadipate (R13037). Catalysed by L-aminoadipate-semialdehyde dehydrogenase: ENC22_23080.
5-Carboxy-2-pentenoyl-CoA <=> (3S)-3-Hydroxyadipyl-CoA. 5-Carboxy-2-pentenoyl-CoA + H2O <=> (3S)-3-Hydroxyadipyl-CoA (R06942, EC 4.2.1.17). Catalysed by 3-hydroxyacyl-CoA dehydrogenase / enoyl-CoA hydratase / 3-hydroxybutyryl-CoA epimerase: ENC22_15285, ENC22_20465; 3-hydroxyacyl-CoA dehydrogenase / enoyl-CoA hydratase / 3-hydroxybutyryl-CoA epimerase / enoyl-CoA isomerase: fadB.
(3S)-3-Hydroxyadipyl-CoA <=> 3-Oxoadipyl-CoA. (3S)-3-Hydroxyadipyl-CoA + NAD+ <=> 3-Oxoadipyl-CoA + NADH + H+ (R06941, EC 1.1.1.35). Catalysed by 3-hydroxyacyl-CoA dehydrogenase / enoyl-CoA hydratase / 3-hydroxybutyryl-CoA epimerase: ENC22_15285, ENC22_20465; 3-hydroxyacyl-CoA dehydrogenase / enoyl-CoA hydratase / 3-hydroxybutyryl-CoA epimerase / enoyl-CoA isomerase: fadB.
3-Oxoadipyl-CoA <=> Succinyl-CoA. Succinyl-CoA + Acetyl-CoA <=> CoA + 3-Oxoadipyl-CoA (R00829, EC 2.3.1.16, 2.3.1.174). Catalysed by acetyl-CoA acyltransferase: fadA; 3-oxoadipyl-CoA thiolase: pcaF (ENC22_02620).
Acetate <=> Acetyl-CoA. ATP + Acetate + CoA <=> AMP + Diphosphate + Acetyl-CoA (R00235, EC 6.2.1.1). Catalysed by acetyl-CoA synthetase: acs (ENC22_07625), acs (ENC22_08860).
10-Formyltetrahydrofolate <=> 5,10-Methenyltetrahydrofolate. 5,10-Methenyltetrahydrofolate + H2O <=> 10-Formyltetrahydrofolate + H+ (R01655, EC 3.5.4.9). Catalysed by methylenetetrahydrofolate dehydrogenase (NADP+) / methenyltetrahydrofolate cyclohydrolase: folD (ENC22_10200).
5,10-Methenyltetrahydrofolate <=> 5,10-Methylenetetrahydrofolate. 5,10-Methylenetetrahydrofolate + NADP+ <=> 5,10-Methenyltetrahydrofolate + NADPH (R01220, EC 1.5.1.5). Catalysed by methylenetetrahydrofolate dehydrogenase (NADP+) / methenyltetrahydrofolate cyclohydrolase: folD.
5,10-Methylenetetrahydrofolate <=> 5-Methyltetrahydrofolate. 5-Methyltetrahydrofolate + NAD+ <=> 5,10-Methylenetetrahydrofolate + NADH + H+ (R07168, EC 1.5.1.54). Catalysed by methylenetetrahydrofolate reductase (NADH): metF (ENC22_22910).
(2R)-3-Sulfolactate <=> 3-Sulfopyruvate. (2R)-3-Sulfolactate + NAD+ <=> 3-Sulfopyruvate + NADH + H+ (R07136, EC 1.1.1.37). Catalysed by malate dehydrogenase: ENC22_20935.
D-Fructose 6-phosphate <=> D-Fructose 1,6-bisphosphate. ATP + D-Fructose 6-phosphate <=> ADP + D-Fructose 1,6-bisphosphate (R00756, EC 2.7.1.11). Catalysed by ATP-dependent phosphofructokinase / diphosphate-dependent phosphofructokinase: ENC22_04950.
Oxaloacetate <=> Phosphoenolpyruvate. ATP + Oxaloacetate <=> ADP + Phosphoenolpyruvate + CO2 (R00341, EC 4.1.1.49). Catalysed by phosphoenolpyruvate carboxykinase (ATP): ENC22_02355.
(S)-Malate <=> Pyruvate + CO2. (S)-Malate + NADP+ <=> Pyruvate + CO2 + NADPH + H+ (R00216, EC 1.1.1.40). Catalysed by malate dehydrogenase (oxaloacetate-decarboxylating)(NADP+): ENC22_25720.
Sulfate <=> Adenylyl sulfate. ATP + Sulfate <=> Diphosphate + Adenylyl sulfate (R00529, EC 2.7.7.4). Catalysed by sulfate adenylyltransferase subunit 1: cysN (ENC22_06390); sulfate adenylyltransferase subunit 2: cysD (ENC22_06395).
Adenylyl sulfate <=> 3'-Phosphoadenylyl sulfate. ATP + Adenylyl sulfate <=> ADP + 3'-Phosphoadenylyl sulfate (R00509, EC 2.7.1.25). Catalysed by adenylylsulfate kinase: cysC (ENC22_17945), cysC (ENC22_26600).
3-(Methylthio)propanoyl-CoA <=> 3-(Methylthio)acryloyl-CoA. 3-(Methylthio)propanoyl-CoA + Acceptor <=> 3-(Methylthio)acryloyl-CoA + Reduced acceptor (R11130, EC 1.3.99.41). Catalysed by 3-(methylsulfanyl)propanoyl-CoA dehydrogenase: ENC22_06310, ENC22_22205.
Nitrate <=> Nitrite. Nitrate + Hydroquinone <=> Nitrite + Quinone + H2O (R09497, EC 1.7.5.1). Catalysed by nitrate reductase / nitrite oxidoreductase, alpha subunit: ENC22_11980; nitrate reductase / nitrite oxidoreductase, beta subunit: narH; nitrate reductase gamma subunit: narI.
Acetaldehyde <=> Acetate. Acetaldehyde + NADP+ + H2O <=> Acetate + NADPH + H+ (R00711, EC 1.2.1.-). Catalysed by aldehyde dehydrogenase: ENC22_21515.
Glycolate <=> Glyoxylate. Glycolate + NADP+ <=> Glyoxylate + NADPH + H+ (R00465, EC 1.1.1.79). Catalysed by glyoxylate/hydroxypyruvate reductase: ENC22_29660.
